model (Unsaif/metabolic_modelling_advancements): Methionine Metabolism
Organism: an organism or community that the file does not name
16 reactions and 15 genes.
The model file names no subsystems; reactions are grouped by the subsystem or pathway that their identifiers have in BiGG, VMH, KEGG or MetaCyc, so a group may be only a fragment of its pathway.

- Acetyl-CoA + L-Homoserine <=> CoA + O Acetyl L homoserine in the cytosol. Homoserine O trans acetylase (EC 2.3.1.31), encoded by NP_217858.1.
- Hydrogen sulfide + O Acetyl L homoserine => Acetate + H+ + L-Homocysteine in the cytosol. O acetylhomoserine  thiol  lyase (EC 2.5.1.49), no gene assigned.
- S-Adenosyl-L-homocysteine + H2O <=> Adenosine + L-Homocysteine in the cytosol. Adenosylhomocysteinase (EC 3.3.1.1), encoded by NP_217765.1.
- L-Homocysteine + L-Serine => L-Cystathionine + H2O in the cytosol. Cystathionine beta synthase (EC 4.2.1.22), encoded by YP_177782.1.
- L-Cystathionine + H2O => L-Homocysteine + Ammonium + Pyruvate in the cytosol. Cystathionine b-lyase (EC 4.4.1.8), encoded by NP_214589.1 or NP_216810.1 or NP_217857.1.
- S-Adenosyl-L-methionine + L-Homocysteine => S-Adenosyl-L-homocysteine + H+ + L-Methionine in the cytosol. Homocysteine S-methyltransferase (EC 2.1.1.10), encoded by NP_216974.1 or YP_177733.1.
- S-Adenosyl-L-homocysteine + H2O => Adenine + S-Ribosyl-L-homocysteine in the cytosol. S-adenosylhomocysteine nucleosidase (EC 3.2.2.9), encoded by NP_214605.1.
- ATP + H2O + L-Methionine => S-Adenosyl-L-methionine + Phosphate + Diphosphate in the cytosol. Methionine adenosyltransferase (EC 2.5.1.6), encoded by NP_215908.1.
- Hydrogen peroxide + L-Methionine => H2O + L-Methionine Sulfoxide in the cytosol. Methionine oxidation (spontaneous), spontaneous (no gene).
- L-Methionine Sulfoxide + Reduced thioredoxin => H2O + L-Methionine + Oxidized thioredoxin in the cytosol. L-methionine-S-oxide reductase (EC 1.8.4.14), encoded by NP_214651.1.
- Hydrogen peroxide + L-Methionine => H2O + L-methionine-R-sulfoxide in the cytosol. Methionine oxidation 2 (spontaneous), spontaneous (no gene).
- L-methionine-R-sulfoxide + Reduced thioredoxin => H2O + L-Methionine + Oxidized thioredoxin in the cytosol. L-methionine-R-sulfoxide reductase (EC 1.8.4.14), encoded by NP_217190.1.
- 5-Methyltetrahydrofolate + L-Homocysteine => H+ + L-Methionine + 5,6,7,8-Tetrahydrofolate in the cytosol. Methionine synthase (EC 2.1.1.13), encoded by NP_216640.1.
- L-Homoserine + Succinyl-CoA => CoA + O-Succinyl-L-homoserine in the cytosol. Homoserine O-succinyltransferase (EC 2.3.1.46), no gene assigned.
- L-Cysteine + O-Succinyl-L-homoserine => L-Cystathionine + H+ + Succinate in the cytosol. O-succinylhomoserine lyase (L-cysteine) (EC 2.5.1.48), encoded by NP_214905.1 and NP_215595.1.
- H2O + O-Succinyl-L-homoserine => 2-Oxobutanoate + H+ + Ammonium + Succinate in the cytosol. O succinylhomoserine lyase  elimination   reversible (EC 4.2.99.9), encoded by NP_214905.1 and NP_215595.1.

Genes: NP_217765.1, NP_214605.1, NP_214589.1, NP_216810.1, NP_217857.1, YP_177782.1, NP_216974.1, YP_177733.1, NP_217858.1, NP_215908.1, NP_216640.1, NP_214651.1, NP_217190.1, NP_214905.1, NP_215595.1